A KEGG organism pathway
Organism: Escherichia coli O111:H- 11128 (EHEC) (Prokaryotes > Bacteria > Enterobacteria > Escherichia)
The steps and any description are KEGG's general ones. This genome's genes are matched to them by orthology.

Reaction sequence 1
1. L-Glutamate => N-Acetyl-L-glutamate. Acetyl-CoA + L-Glutamate <=> CoA + N-Acetyl-L-glutamate (R00259, EC 2.3.1.1). Catalysed by amino-acid N-acetyltransferase: argA (ECO111_3546).
2. N-Acetyl-L-glutamate => N-Acetyl-L-glutamate 5-phosphate. ATP + N-Acetyl-L-glutamate <=> ADP + N-Acetyl-L-glutamate 5-phosphate (R02649, EC 2.7.2.8). Catalysed by acetylglutamate kinase: argB (ECO111_4784).
3. N-Acetyl-L-glutamate 5-phosphate => N-Acetyl-L-glutamate 5-semialdehyde. N-Acetyl-L-glutamate 5-semialdehyde + Orthophosphate + NADP+ <=> N-Acetyl-L-glutamate 5-phosphate + NADPH + H+ (R03443, EC 1.2.1.38). Catalysed by N-acetyl-gamma-glutamyl-phosphate reductase: argC (ECO111_4783).
4. N-Acetyl-L-glutamate 5-semialdehyde => N-Acetylornithine. N-Acetylornithine + 2-Oxoglutarate <=> N-Acetyl-L-glutamate 5-semialdehyde + L-Glutamate (R02283, EC 2.6.1.11). Catalysed by acetylornithine/N-succinyldiaminopimelate aminotransferase: argD (ECO111_4169).
5. N-Acetylornithine => L-Ornithine. N-Acetylornithine + H2O <=> Acetate + L-Ornithine (R00669, EC 3.5.1.16). Catalysed by acetylornithine deacetylase: argE (ECO111_4782).

Reaction sequence 2
1. Carbamoyl phosphate + L-Ornithine => L-Citrulline. Carbamoyl phosphate + L-Ornithine <=> Orthophosphate + L-Citrulline (R01398, EC 2.1.3.3). Catalysed by ornithine carbamoyltransferase: argI (ECO111_5138).
2. L-Citrulline + L-Aspartate => N-(L-Arginino)succinate. ATP + L-Citrulline + L-Aspartate <=> AMP + Diphosphate + N-(L-Arginino)succinate (R01954, EC 6.3.4.5). Catalysed by argininosuccinate synthase: argG (ECO111_3995).
3. N-(L-Arginino)succinate => L-Arginine + Fumarate. N-(L-Arginino)succinate <=> Fumarate + L-Arginine (R01086, EC 4.3.2.1). Catalysed by argininosuccinate lyase: argH (ECO111_4785).

Reaction sequence 3 (genes listed for only part of it)
1. Ammonia => L-Glutamine. ATP + L-Glutamate + Ammonia <=> ADP + Orthophosphate + L-Glutamine (R00253, EC 6.3.1.2). Catalysed by glutamine synthetase: glnA (ECO111_4690).
2. L-Glutamine => Carbamoyl phosphate. 2 ATP + L-Glutamine + HCO3- + H2O <=> 2 ADP + Orthophosphate + L-Glutamate + Carbamoyl phosphate (R00575, EC 6.3.5.5). Catalysed by carbamoyl-phosphate synthase large subunit: carB (ECO111_0033); carbamoyl-phosphate synthase small subunit: carA (ECO111_0032).
3. Carbamoyl phosphate => L-Citrulline. Reaction R01398 (argI), as in step 1 of reaction sequence 2.
4. L-Citrulline => N-(L-Arginino)succinate. Reaction R01954 (argG), as in step 2 of reaction sequence 2.
5. N-(L-Arginino)succinate => L-Arginine. Reaction R01086 (argH), as in step 3 of reaction sequence 2.
6. L-Arginine => CO2 + Ammonia. Reaction R13308. No gene is listed for this step.

Further reactions
  N-Acetyl-L-citrulline => L-Citrulline. N-Acetyl-L-citrulline + H2O <=> Acetate + L-Citrulline (R09107, EC 3.5.1.16). Catalysed by acetylornithine deacetylase: argE.
  Ammonia <=> Carbamoyl phosphate. ATP + Ammonia + HCO3- <=> ADP + Carbamoyl phosphate + H2O (R00150, EC 2.7.2.2). Catalysed by carbamate kinase: yahI (ECO111_0357), ybcF (ECO111_0553), yqeA (ECO111_3612).
  L-Glutamate <=> Ammonia. L-Glutamate + NADP+ + H2O <=> 2-Oxoglutarate + Ammonia + NADPH + H+ (R00248, EC 1.4.1.4). Catalysed by glutamate dehydrogenase (NADP+): gdhA (ECO111_2272).
  L-Glutamine => Ammonia. L-Glutamine + H2O <=> L-Glutamate + Ammonia (R00256, EC 3.5.1.2, 6.3.5.5). Catalysed by glutaminase: yneH (ECO111_1920), ybaS (ECO111_0520); carbamoyl-phosphate synthase large subunit: carB; carbamoyl-phosphate synthase small subunit: carA.
  Urea => Ammonia + HCO3-. Urea + 2 H2O <=> HCO3- + 2 Ammonia (R13420, EC 3.5.1.5). Catalysed by urease subunit alpha: ECO111_1229; urease subunit beta: ureB (ECO111_1228); urease subunit gamma: ECO111_1227.
  2-Oxoglutarate => L-Glutamate. L-Alanine + 2-Oxoglutarate <=> Pyruvate + L-Glutamate (R00258, EC 2.6.1.2). Catalysed by alanine-synthesizing transaminase: yfbQ (ECO111_3038).
  2-Oxoglutarate => L-Glutamate. L-Aspartate + 2-Oxoglutarate <=> Oxaloacetate + L-Glutamate (R00355, EC 2.6.1.1). Catalysed by aspartate aminotransferase: aspC (ECO111_0996).

Name of this pathway: Arginine biosynthesis - Escherichia coli O111:H- 11128 (EHEC)
KEGG pathway eoi00220
Class: Metabolism > Amino acid metabolism

Modules complete in this genome
  Ornithine biosynthesis, glutamate => ornithine (M00028)
  Arginine biosynthesis, ornithine => arginine (M00844)
